One subsystem of AGORA2 Helicobacter pylori Shi470, a genome-scale metabolic model of Helicobacter pylori Shi470, version 2.01: 17 reactions and 15 genes.
Reactions are grouped by the subsystem they have in other AGORA2 strains.

1. arabinose isomerase, EC 5.3.1.3
   D-Arabinose <-> D-ribulose  (cytoplasm)

2. D-ribulokinase (reversible), EC 2.7.1.16, 2.7.1.47
   ATP + D-ribulose <-> ADP + H+ + D-ribulose 5-phosphate(2-)  (cytoplasm)
   Genes: WP_000737606.1 or HPSH_RS00495
   KEGG R01526; MetaNetX MNXR103432

3. Ribulose 5-Phosphate 3-Epimerase, EC 5.1.3.1
   D-ribulose 5-phosphate(2-) <-> D-xylulose 5-phosphate(2-)  (cytoplasm)
   Genes: WP_000861443.1 or HPSH_RS07510
   KEGG R01529; MetaNetX MNXR104083

4. D-xylulose-5-phosphate:thiamin diphosphate glycolaldehydetransferase
   H+ + Thiamine diphosphate + D-xylulose 5-phosphate(2-) <-> alpha,beta-Dihydroxyethyl-ThDP + Glyceraldehyde 3-phosphate  (cytoplasm)
   Genes: WP_012443308.1

5. Transaldolase, EC 2.2.1.2
   Glyceraldehyde 3-phosphate + Sedoheptulose 7-phosphate <-> D-Erythrose 4-phosphate + D-Fructose 6-phosphate  (cytoplasm)
   Genes: 512562.5.1488_41.peg
   KEGG R01827; MetaNetX MNXR104715

6. Sedoheptulose 1,7-bisphosphate D-glyceraldehyde-3-phosphate-lyase, EC 4.1.2.13
   Sedoheptulose 1,7-bisphosphate <-> Dihydroxyacetone phosphate + D-Erythrose 4-phosphate  (cytoplasm)
   Genes: HPSH_RS00845
   MetaNetX MNXR2186

7. Transketolase, EC 2.2.1.1
   D-Erythrose 4-phosphate + D-xylulose 5-phosphate(2-) <-> D-Fructose 6-phosphate + Glyceraldehyde 3-phosphate  (cytoplasm)
   Genes: 512562.5.360_42.peg
   KEGG R01830; MetaNetX MNXR104869

8. Transketolase, EC 2.2.1.1
   alpha-D-Ribose 5-phosphate + D-xylulose 5-phosphate(2-) <-> Glyceraldehyde 3-phosphate + Sedoheptulose 7-phosphate  (cytoplasm)
   Genes: 512562.5.360_42.peg
   MetaNetX MNXR104868

9. Glucose dehydrogenase (ubiquinone-8 as acceptor), periplasmatic
   D-glucose [periplasm] + H2O [periplasm] + Ubiquinone-8 [cytoplasm] -> D-gluconate [periplasm] + H+ [periplasm] + Ubiquinol-8 [cytoplasm]

10. gluconokinase, EC 2.7.1.12
   ATP + D-gluconate -> 6-Phospho-D-gluconate + ADP + H+  (cytoplasm)
   Rhea 19436; KEGG R01737; MetaNetX MNXR100390

11. 6-phosphogluconate dehydratase, EC 4.2.1.12
   6-Phospho-D-gluconate -> 2-Dehydro-3-deoxy-D-gluconate 6-phosphate + H2O  (cytoplasm)
   Genes: 512562.5.1100_2.peg
   MetaNetX MNXR1874

12. 2-dehydro-3-deoxy-phosphogluconate aldolase, EC 4.1.2.14
   2-Dehydro-3-deoxy-D-gluconate 6-phosphate -> Glyceraldehyde 3-phosphate + Pyruvate  (cytoplasm)

13. ATP:Sedoheptulose 1-Phosphotransferase, EC 2.7.1.3
   Sedoheptulose + ATP <-> Sedoheptulose 1-phosphate + ADP + H+  (cytoplasm)
   Genes: WP_041199607.1
   KEGG R03819

14. 6-Phosphogluconolactonase, EC 3.1.1.31
   6-phospho-D-glucono-1,5-lactone + H2O -> 6-Phospho-D-gluconate + H+  (cytoplasm)
   Genes: 512562.5.1102_31.peg
   Rhea 12559; KEGG R02035; MetaNetX MNXR102539

15. Phosphopentomutase, EC 5.4.2.-, 5.4.2.2, 5.4.2.7
   alpha-D-Ribose 1-phosphate <-> alpha-D-Ribose 5-phosphate  (cytoplasm)
   Genes: WP_001172252.1 or HPSH_RS05735
   MetaNetX MNXR103115

16. Phosphoribosylpyrophosphate Synthetase, EC 2.7.6.1
   ATP + alpha-D-Ribose 5-phosphate <-> AMP + H+ + 5-Phospho-alpha-D-ribose 1-diphosphate  (cytoplasm)
   Genes: WP_001863453.1 or HPSH_RS02995
   MetaNetX MNXR103215

17. 2-Deoxy-D-Ribose 1-Phosphate 1, 5-Phosphomutase Ec:5.4.2.7
   2-Deoxy-D-ribose 1-phosphate <-> 2-deoxy-D-ribose 5-phosphate(2-)  (cytoplasm)
   Genes: HPSH_RS05735 or WP_001172252.1
   MetaNetX MNXR4396

Genes: 512562.5.1100_2.peg, HPSH_RS00845, WP_041199607.1, 512562.5.1102_31.peg, WP_001172252.1, HPSH_RS05735, WP_001863453.1, HPSH_RS02995, WP_000737606.1, HPSH_RS00495, WP_000861443.1, HPSH_RS07510, 512562.5.1488_41.peg, WP_012443308.1, 512562.5.360_42.peg

Subsystem: Pentose phosphate pathway